SRR9220528.asm1 (Gibbons-Lab/2021_microbiome_course_data): Cell Envelope Biosynthesis, Cellulose Metabolism
Organism: an organism or community that the file does not name
3 reactions and 2 genes.
The model file names no subsystems; reactions are grouped by the subsystem or pathway that their identifiers have in BiGG, VMH, KEGG or MetaCyc, so a group may be only a fragment of its pathway.

1. Cellulose synthase  UDP forming (CELLS)
   H2O [cytosol] + 4 UDPglucose [cytosol] -> Cellulose (n=4 repeating units) [periplasm] + 4 H+ [cytosol] + 4 UDP [cytosol]
   Genes: k141_17_94

2. Endo 1 4 D glucanase cellolose (CELASEpp)
   Cellulose (n=4 repeating units) + H2O -> 2 Cellobiose  (periplasm)

3. Beta glucosidase  periplasmic (BGLApp)
   Cellobiose + H2O -> 2 D-Glucose  (periplasm)
   Genes: k141_11_55

Genes: k141_11_55, k141_17_94